biotin biosynthesis I in Clostridium sp. 27_14
Subsystem of 1896979.0 (lanl/friendlyNets), a genome-scale metabolic model of Clostridium sp. 27_14. It holds 5 reactions and 4 genes.
The model file names no subsystems; reactions are grouped by the subsystem or pathway that their identifiers have in BiGG, VMH, KEGG or MetaCyc, so a group may be only a fragment of its pathway.

- Malonyl-acp-methyl-ester + Malonyl-acyl-carrierprotein- <=> CO2 + ACP + 3-Ketoglutaryl-ACP-methyl-ester in the cytosol. 3-oxo-glutaryl-[acp] methyl ester synthase, encoded by OKZ76523.1.
- 3-Ketoglutaryl-ACP-methyl-ester + NADPH + H+ <=> 3-Hydroxyglutaryl-ACP-methyl-ester + NADP in the cytosol. 3-oxo-glutaryl-[acp] methyl ester reductase (EC 1.1.1.100), encoded by OKZ76522.1.
- 3-Hydroxyglutaryl-ACP-methyl-ester => Enoylglutaryl-ACP-methyl-esters + H2O in the cytosol. RXN-11477 (EC 4.2.1.59), encoded by OKZ76526.1.
- 3-Ketopimeloyl-ACP-methyl-esters + NADPH + H+ <=> NADP + 3-hydroxypimeloyl-ACP-methyl-esters in the cytosol. 3-oxo-pimeloyl-[acp] methyl ester reductase (EC 1.1.1.100), encoded by OKZ77856.1 or OKZ76522.1.
- 3-hydroxypimeloyl-ACP-methyl-esters => Enoylpimeloyl-ACP-methyl-esters + H2O in the cytosol. RXN-11481 (EC 4.2.1.59), encoded by OKZ76526.1.